Valine, leucine and isoleucine biosynthesis in Helicobacter pylori Aklavik117
Subsystem of Path2Models BMID000000142149, a genome-scale metabolic model of Helicobacter pylori Aklavik117. It holds 11 reactions and 2 genes.
The model assigns no subsystems; reactions are grouped by the KEGG pathway of their KEGG reaction, so a group may be only a fragment of its pathway. Arrows are two-way because the pipeline did not curate directions.

- (S)-2-hydroxy-2-ethyl-3-oxobutanoate <-> (R)-3-hydroxy-3-methyl-2-oxopentanoate in the intracellular. (S)-2-Aceto-2-hydroxybutanoate:NADP+ oxidoreductase (isomerizing) (EC 1.1.1.86, 5.4.99.3), encoded by HPAKL117_01635.
- H(+) + (R)-3-hydroxy-3-methyl-2-oxopentanoate + NADPH <-> (2R,3R)-2,3-dihydroxy-3-methylpentanoate + NADP(+) in the intracellular. (R)-2,3-Dihydroxy-3-methylpentanoate:NADP+ oxidoreductase (isomerizing) (EC 1.1.1.86), encoded by HPAKL117_01635.
- H(+) + 3-hydroxy-3-methyl-2-oxobutanoate + NADPH <-> NADP(+) + 2,3-dihydroxy-3-methylbutanoate in the intracellular. (R)-2,3-Dihydroxy-3-methylbutanoate:NADP+ oxidoreductase (isomerizing) (EC 1.1.1.86), encoded by HPAKL117_01635.
- 3-hydroxy-3-methyl-2-oxobutanoate <-> 2-acetyllactate in the intracellular. 2-Acetolactate methylmutase (EC 1.1.1.86, 5.4.99.3), encoded by HPAKL117_01635.
- 3-methyl-2-oxobutanoate + L-alanine zwitterion <-> L-valine zwitterion + pyruvate in the intracellular. L-Valine:pyruvate aminotransferase (EC 2.6.1.66), encoded by HPAKL117_07045.
- 3-methyl-2-oxobutanoate + L-glutamate <-> L-valine zwitterion + 2-oxoglutarate in the intracellular. L-Valine:2-oxoglutarate aminotransferase (EC 2.6.1.42, 2.6.1.6), encoded by HPAKL117_07045.
- 2-oxoglutarate + L-isoleucine zwitterion <-> (S)-3-methyl-2-oxovalerate + L-glutamate in the intracellular. L-Isoleucine:2-oxoglutarate aminotransferase (EC 2.6.1.42, 2.6.1.67), encoded by HPAKL117_07045.
- H2O + L-isoleucine zwitterion + NAD(+) <-> H(+) + NADH(2-) + NH4(+) + (S)-3-methyl-2-oxovalerate in the intracellular. L-Isoleucine:NAD+ oxidoreductase(deaminating) (EC 1.4.1.9), encoded by HPAKL117_07045.
- H(+) + NADH(2-) + NH4(+) + 4-methyl-2-oxopentanoate <-> L-leucine zwitterion + H2O + NAD(+) in the intracellular. L-leucine:NAD+ oxidoreductase (deaminating) (EC 1.4.1.9), encoded by HPAKL117_07045.
- 4-methyl-2-oxopentanoate + L-glutamate <-> L-leucine zwitterion + 2-oxoglutarate in the intracellular. L-Leucine:2-oxoglutarate aminotransferase (EC 2.6.1.42, 2.6.1.6, 2.6.1.67), encoded by HPAKL117_07045.
- H(+) + NADH(2-) + NH4(+) + 3-methyl-2-oxobutanoate <-> L-valine zwitterion + H2O + NAD(+) in the intracellular. L-Valine:NAD+ oxidoreductase(deaminating) (EC 1.4.1.23, 1.4.1.9), encoded by HPAKL117_07045.